reduced_model_S35 (LewisLabUCSD/iCHO3K): TRANSPORT, EXTRACELLULAR (part 4 of 6)
Organism: an organism or community that the file does not name
938 reactions and 202 genes.

481. Amino Acid-Polyamine-Organocation (APC) TCDB:2.A.3.8.15
   l-leucine [cytosol] + l-citrulline [extracellular space] → l-citrulline [cytosol] + l-leucine [extracellular space]
   Genes: (Slc7a6 or Slc7a9) and Slc3a2

482. Y+LAT2 Utilized transport
   l-citrulline [cytosol] + l-cysteine [extracellular space] + sodium [extracellular space] → l-cysteine [cytosol] + sodium [cytosol] + l-citrulline [extracellular space]
   Genes: Slc7a6 and Slc3a2

483. Amino Acid-Polyamine-Organocation (APC) TCDB:2.A.3.8.15
   l-proline [cytosol] + l-citrulline [extracellular space] → l-citrulline [cytosol] + l-proline [extracellular space]
   Genes: (Slc7a6 or Slc7a9) and Slc3a2

484. Y+LAT2 Utilized transport
   l-citrulline [cytosol] + l-leucine [extracellular space] + sodium [extracellular space] → l-leucine [cytosol] + sodium [cytosol] + l-citrulline [extracellular space]
   Genes: Slc7a6 and Slc3a2

485. Amino Acid-Polyamine-Organocation (APC) TCDB:2.A.3.8.15
   l-valine [cytosol] + l-citrulline [extracellular space] → l-citrulline [cytosol] + l-valine [extracellular space]
   Genes: (Slc7a6 or Slc7a9) and Slc3a2

486. Y+LAT2 Utilized transport
   l-citrulline [cytosol] + sodium [extracellular space] + l-proline [extracellular space] → l-proline [cytosol] + sodium [cytosol] + l-citrulline [extracellular space]
   Genes: Slc7a6 and Slc3a2

487. Amino Acid-Polyamine-Organocation (APC) TCDB:2.A.3.8.15
   l-threonine [cytosol] + l-citrulline [extracellular space] → l-citrulline [cytosol] + l-threonine [extracellular space]
   Genes: (Slc7a6 or Slc7a9) and Slc3a2

488. Y+LAT2 Utilized transport
   l-citrulline [cytosol] + sodium [extracellular space] + l-valine [extracellular space] → l-valine [cytosol] + sodium [cytosol] + l-citrulline [extracellular space]
   Genes: Slc7a6 and Slc3a2

489. Amino Acid-Polyamine-Organocation (APC) TCDB:2.A.3.8.15
   l-homoserine [cytosol] + l-citrulline [extracellular space] → l-citrulline [cytosol] + l-homoserine [extracellular space]
   Genes: (Slc7a6 or Slc7a9) and Slc3a2

490. Y+LAT2 Utilized transport
   l-citrulline [cytosol] + sodium [extracellular space] + l-threonine [extracellular space] → l-threonine [cytosol] + sodium [cytosol] + l-citrulline [extracellular space]
   Genes: Slc7a6 and Slc3a2

491. Amino Acid-Polyamine-Organocation (APC) TCDB:2.A.3.8.15
   l-isoleucine [cytosol] + l-citrulline [extracellular space] → l-citrulline [cytosol] + l-isoleucine [extracellular space]
   Genes: (Slc7a6 or Slc7a9) and Slc3a2

492. Y+LAT2 Utilized transport
   l-citrulline [cytosol] + sodium [extracellular space] + l-homoserine [extracellular space] → l-homoserine [cytosol] + sodium [cytosol] + l-citrulline [extracellular space]
   Genes: Slc7a6 and Slc3a2

493. Amino Acid-Polyamine-Organocation (APC) TCDB:2.A.3.8.1
   l-homoserine [cytosol] + glycine [extracellular space] ⇌ glycine [cytosol] + l-homoserine [extracellular space]
   Genes: Slc7a5

494. Amino Acid-Polyamine-Organocation (APC) TCDB:2.A.3.8.1
   l-glutamine [cytosol] + glycine [extracellular space] ⇌ glycine [cytosol] + l-glutamine [extracellular space]
   Genes: Slc7a5

495. L-cysteine/L-glutamine Na-dependent exchange (Gln-L in)
   l-cysteine [cytosol] + sodium [extracellular space] + l-glutamine [extracellular space] → l-glutamine [cytosol] + l-cysteine [extracellular space] + sodium [cytosol]
   Genes: Slc1a5

496. L-cysteine/L-glutamine Na-dependent exchange (Cys-L in)
   l-glutamine [cytosol] + l-cysteine [extracellular space] + sodium [extracellular space] → l-cysteine [cytosol] + sodium [cytosol] + l-glutamine [extracellular space]
   Genes: Slc1a5

497. L-cysteine transport via diffusion (extracellular to cytosol)
   l-cysteine [extracellular space] ⇌ l-cysteine [cytosol]
   Genes: Slc43a2

498. L-serine/L-cysteine Na-dependent exchange (Ser-L in)
   l-cysteine [cytosol] + sodium [extracellular space] + l-serine [extracellular space] → l-serine [cytosol] + l-cysteine [extracellular space] + sodium [cytosol]
   Genes: Slc1a5

499. L-serine/L-cysteine Na-dependent exchange (Cys-L in)
   l-serine [cytosol] + l-cysteine [extracellular space] + sodium [extracellular space] → l-cysteine [cytosol] + sodium [cytosol] + l-serine [extracellular space]
   Genes: Slc1a5

500. L-cysteine/L-threonine Na-dependent exchange (Thr-L in)
   l-cysteine [cytosol] + sodium [extracellular space] + l-threonine [extracellular space] → l-threonine [cytosol] + l-cysteine [extracellular space] + sodium [cytosol]
   Genes: Slc1a5

501. L-cysteine/L-threonine Na-dependent exchange (Cys-L in)
   l-threonine [cytosol] + l-cysteine [extracellular space] + sodium [extracellular space] → l-cysteine [cytosol] + sodium [cytosol] + l-threonine [extracellular space]
   Genes: Slc1a5

502. Amino Acid-Polyamine-Organocation (APC) TCDB:2.A.3.8.1
   l-cysteine [cytosol] + l-serine [extracellular space] ⇌ l-serine [cytosol] + l-cysteine [extracellular space]
   Genes: Slc7a5

503. Amino Acid-Polyamine-Organocation (APC) TCDB:2.A.3.8.1
   l-cysteine [cytosol] + l-tryptophan [extracellular space] ⇌ l-tryptophan [cytosol] + l-cysteine [extracellular space]
   Genes: Slc7a5

504. Amino Acid-Polyamine-Organocation (Apc) Tcdb:2.A.3.8.1
   l-cysteine [cytosol] + l-phenylalanine [extracellular space] ⇌ l-phenylalanine [cytosol] + l-cysteine [extracellular space]
   Genes: Slc7a5

505. Amino Acid-Polyamine-Organocation (APC) TCDB:2.A.3.8.1
   l-cysteine [cytosol] + l-tyrosine [extracellular space] ⇌ l-tyrosine [cytosol] + l-cysteine [extracellular space]
   Genes: Slc7a5

506. Amino Acid-Polyamine-Organocation (APC) TCDB:2.A.3.8.1
   l-leucine [cytosol] + l-cysteine [extracellular space] ⇌ l-cysteine [cytosol] + l-leucine [extracellular space]
   Genes: Slc7a5 and Slc3a2

507. Amino Acid-Polyamine-Organocation (APC) TCDB:2.A.3.8.1
   l-proline [cytosol] + l-cysteine [extracellular space] ⇌ l-cysteine [cytosol] + l-proline [extracellular space]
   Genes: Slc7a5 and Slc3a2

508. Amino Acid-Polyamine-Organocation (APC) TCDB:2.A.3.8.1
   l-valine [cytosol] + l-cysteine [extracellular space] ⇌ l-cysteine [cytosol] + l-valine [extracellular space]
   Genes: Slc7a5 and Slc3a2

509. Amino Acid-Polyamine-Organocation (APC) TCDB:2.A.3.8.1
   l-threonine [cytosol] + l-cysteine [extracellular space] ⇌ l-cysteine [cytosol] + l-threonine [extracellular space]
   Genes: Slc7a5 and Slc3a2

510. Amino Acid-Polyamine-Organocation (APC) TCDB:2.A.3.8.1
   l-homoserine [cytosol] + l-cysteine [extracellular space] ⇌ l-cysteine [cytosol] + l-homoserine [extracellular space]
   Genes: Slc7a5 and Slc3a2

511. Amino Acid-Polyamine-Organocation (APC) TCDB:2.A.3.8.1
   l-isoleucine [cytosol] + l-cysteine [extracellular space] ⇌ l-cysteine [cytosol] + l-isoleucine [extracellular space]
   Genes: Slc7a5 and Slc3a2

512. Y+LAT2 Utilized transport
   l-cysteine [cytosol] + glycine [extracellular space] + sodium [extracellular space] → glycine [cytosol] + l-cysteine [extracellular space] + sodium [cytosol]
   Genes: Slc7a6 and Slc3a2

513. Y+LAT2 Utilized transport
   glycine [cytosol] + l-cysteine [extracellular space] + sodium [extracellular space] → l-cysteine [cytosol] + glycine [extracellular space] + sodium [cytosol]
   Genes: Slc7a6 and Slc3a2

514. Y+LAT2 Utilized transport
   l-cysteine [cytosol] + sodium [extracellular space] + l-methionine [extracellular space] → l-methionine [cytosol] + l-cysteine [extracellular space] + sodium [cytosol]
   Genes: Slc7a6 and Slc3a2

515. Y+LAT2 Utilized transport
   l-methionine [cytosol] + l-cysteine [extracellular space] + sodium [extracellular space] → l-cysteine [cytosol] + sodium [cytosol] + l-methionine [extracellular space]
   Genes: Slc7a6 and Slc3a2

516. Y+LAT2 Utilized transport
   l-cysteine [cytosol] + sodium [extracellular space] + l-tryptophan [extracellular space] → l-tryptophan [cytosol] + l-cysteine [extracellular space] + sodium [cytosol]
   Genes: Slc7a6 and Slc3a2

517. Y+LAT2 Utilized transport
   l-tryptophan [cytosol] + l-cysteine [extracellular space] + sodium [extracellular space] → l-cysteine [cytosol] + sodium [cytosol] + l-tryptophan [extracellular space]
   Genes: Slc7a6 and Slc3a2

518. Y+LAT2 Utilized transport
   l-cysteine [cytosol] + sodium [extracellular space] + l-phenylalanine [extracellular space] → l-phenylalanine [cytosol] + l-cysteine [extracellular space] + sodium [cytosol]
   Genes: Slc7a6 and Slc3a2

519. Y+LAT2 Utilized transport
   l-phenylalanine [cytosol] + l-cysteine [extracellular space] + sodium [extracellular space] → l-cysteine [cytosol] + sodium [cytosol] + l-phenylalanine [extracellular space]
   Genes: Slc7a6 and Slc3a2

520. Y+LAT2 Utilized transport
   l-cysteine [cytosol] + sodium [extracellular space] + l-tyrosine [extracellular space] → l-tyrosine [cytosol] + l-cysteine [extracellular space] + sodium [cytosol]
   Genes: Slc7a6 and Slc3a2

521. Y+LAT2 Utilized transport
   l-tyrosine [cytosol] + l-cysteine [extracellular space] + sodium [extracellular space] → l-cysteine [cytosol] + sodium [cytosol] + l-tyrosine [extracellular space]
   Genes: Slc7a6 and Slc3a2

522. Y+LAT2 Utilized transport
   l-cysteine [cytosol] + l-leucine [extracellular space] + sodium [extracellular space] → l-leucine [cytosol] + l-cysteine [extracellular space] + sodium [cytosol]
   Genes: Slc7a6 and Slc3a2

523. Y+LAT2 Utilized transport
   l-leucine [cytosol] + l-cysteine [extracellular space] + sodium [extracellular space] → l-cysteine [cytosol] + l-leucine [extracellular space] + sodium [cytosol]
   Genes: Slc7a6 and Slc3a2

524. Y+LAT2 Utilized transport
   l-cysteine [cytosol] + sodium [extracellular space] + l-proline [extracellular space] → l-proline [cytosol] + l-cysteine [extracellular space] + sodium [cytosol]
   Genes: Slc7a6 and Slc3a2

525. Y+LAT2 Utilized transport
   l-proline [cytosol] + l-cysteine [extracellular space] + sodium [extracellular space] → l-cysteine [cytosol] + sodium [cytosol] + l-proline [extracellular space]
   Genes: Slc7a6 and Slc3a2

526. Y+LAT2 Utilized transport
   l-cysteine [cytosol] + sodium [extracellular space] + l-valine [extracellular space] → l-valine [cytosol] + l-cysteine [extracellular space] + sodium [cytosol]
   Genes: Slc7a6 and Slc3a2

527. Y+LAT2 Utilized transport
   l-valine [cytosol] + l-cysteine [extracellular space] + sodium [extracellular space] → l-cysteine [cytosol] + sodium [cytosol] + l-valine [extracellular space]
   Genes: Slc7a6 and Slc3a2

528. Y+LAT2 Utilized transport
   l-cysteine [cytosol] + sodium [extracellular space] + l-homoserine [extracellular space] → l-homoserine [cytosol] + l-cysteine [extracellular space] + sodium [cytosol]
   Genes: Slc7a6 and Slc3a2

529. Y+LAT2 Utilized transport
   l-homoserine [cytosol] + l-cysteine [extracellular space] + sodium [extracellular space] → l-cysteine [cytosol] + sodium [cytosol] + l-homoserine [extracellular space]
   Genes: Slc7a6 and Slc3a2

530. Y+LAT2 Utilized transport
   l-cysteine [cytosol] + sodium [extracellular space] + l-isoleucine [extracellular space] → l-isoleucine [cytosol] + l-cysteine [extracellular space] + sodium [cytosol]
   Genes: Slc7a6 and Slc3a2

531. Y+LAT2 Utilized transport
   l-isoleucine [cytosol] + l-cysteine [extracellular space] + sodium [extracellular space] → l-cysteine [cytosol] + sodium [cytosol] + l-isoleucine [extracellular space]
   Genes: Slc7a6 and Slc3a2

532. Amino Acid-Polyamine-Organocation (APC) TCDB:2.A.3.8.15
   l-cysteine [cytosol] + l-lysinium(1+) [extracellular space] → l-lysinium(1+) [cytosol] + l-cysteine [extracellular space]
   Genes: (Slc7a6 or Slc7a9) and Slc3a2

533. Y+LAT2 Utilized transport
   l-lysinium(1+) [cytosol] + l-cysteine [extracellular space] + sodium [extracellular space] → l-cysteine [cytosol] + sodium [cytosol] + l-lysinium(1+) [extracellular space]
   Genes: Slc7a6 and Slc3a2

534. Amino Acid-Polyamine-Organocation (APC) TCDB:2.A.3.8.15
   ornithine [extracellular space] + l-cysteine [cytosol] → ornithine [cytosol] + l-cysteine [extracellular space]
   Genes: (Slc7a6 or Slc7a9) and Slc3a2

535. Y+LAT2 Utilized transport
   ornithine [cytosol] + l-cysteine [extracellular space] + sodium [extracellular space] → ornithine [extracellular space] + l-cysteine [cytosol] + sodium [cytosol]
   Genes: Slc7a6 and Slc3a2

536. Amino Acid-Polyamine-Organocation (APC) TCDB:2.A.3.8.15
   l-cysteine [cytosol] + l-histidine [extracellular space] → l-histidine [cytosol] + l-cysteine [extracellular space]
   Genes: (Slc7a6 or Slc7a9) and Slc3a2

537. Y+LAT2 Utilized transport
   l-histidine [cytosol] + l-cysteine [extracellular space] + sodium [extracellular space] → l-cysteine [cytosol] + sodium [cytosol] + l-histidine [extracellular space]
   Genes: Slc7a6 and Slc3a2

538. Y+LAT2 Utilized transport
   ornithine [extracellular space] + l-histidine [cytosol] ⇌ ornithine [cytosol] + l-histidine [extracellular space]
   Genes: Slc7a6 and Slc3a2

539. Amino Acid-Polyamine-Organocation (APC) TCDB:2.A.3.8.15
   glycine [cytosol] + l-histidine [extracellular space] → l-histidine [cytosol] + glycine [extracellular space]
   Genes: (Slc7a6 or Slc7a9) and Slc3a2

540. glycine transport via sodium symport
   glycine [extracellular space] + sodium [extracellular space] → glycine [cytosol] + sodium [cytosol]
   Genes: Slc38a1 or Slc38a2 or Slc38a4

541. Amino Acid-Polyamine-Organocation (APC) TCDB:2.A.3.8.1
   l-methionine [cytosol] + glycine [extracellular space] ⇌ glycine [cytosol] + l-methionine [extracellular space]
   Genes: Slc7a5

542. Amino Acid-Polyamine-Organocation (APC) TCDB:2.A.3.8.1
   l-tryptophan [cytosol] + glycine [extracellular space] ⇌ glycine [cytosol] + l-tryptophan [extracellular space]
   Genes: Slc7a5

543. Amino Acid-Polyamine-Organocation (APC) TCDB:2.A.3.8.1
   l-tyrosine [cytosol] + glycine [extracellular space] ⇌ glycine [cytosol] + l-tyrosine [extracellular space]
   Genes: Slc7a5

544. Amino Acid-Polyamine-Organocation (APC) TCDB:2.A.3.8.1
   l-leucine [cytosol] + glycine [extracellular space] ⇌ glycine [cytosol] + l-leucine [extracellular space]
   Genes: Slc7a5

545. Amino Acid-Polyamine-Organocation (APC) TCDB:2.A.3.8.1
   l-proline [cytosol] + glycine [extracellular space] ⇌ glycine [cytosol] + l-proline [extracellular space]
   Genes: Slc7a5

546. Amino Acid-Polyamine-Organocation (APC) TCDB:2.A.3.8.1
   l-valine [cytosol] + glycine [extracellular space] ⇌ glycine [cytosol] + l-valine [extracellular space]
   Genes: Slc7a5

547. Amino Acid-Polyamine-Organocation (APC) TCDB:2.A.3.8.1
   l-isoleucine [cytosol] + glycine [extracellular space] ⇌ glycine [cytosol] + l-isoleucine [extracellular space]
   Genes: Slc7a5

548. Y+LAT2 Utilized transport
   glycine [cytosol] + sodium [extracellular space] + l-glutamine [extracellular space] → l-glutamine [cytosol] + glycine [extracellular space] + sodium [cytosol]
   Genes: Slc7a6 and Slc3a2

549. L-serine/L-glutamine Na-dependent exchange (Ser-L in)
   l-glutamine [cytosol] + sodium [extracellular space] + l-serine [extracellular space] → l-serine [cytosol] + sodium [cytosol] + l-glutamine [extracellular space]
   Genes: Slc1a5

550. L-serine/L-glutamine Na-dependent exchange (Gln-L in)
   l-serine [cytosol] + sodium [extracellular space] + l-glutamine [extracellular space] → l-glutamine [cytosol] + sodium [cytosol] + l-serine [extracellular space]
   Genes: Slc1a5

551. L-threonine/L-glutamine Na-dependent exchange (Thr-L in)
   l-glutamine [cytosol] + sodium [extracellular space] + l-threonine [extracellular space] → l-threonine [cytosol] + sodium [cytosol] + l-glutamine [extracellular space]
   Genes: Slc1a5

552. L-glutamine transport via sodium symport
   sodium [extracellular space] + l-glutamine [extracellular space] → l-glutamine [cytosol] + sodium [cytosol]
   Genes: Slc38a1 or Slc38a2 or Slc38a4

553. Amino Acid-Polyamine-Organocation (APC) TCDB:2.A.3.8.1
   l-methionine [cytosol] + l-glutamine [extracellular space] ⇌ l-glutamine [cytosol] + l-methionine [extracellular space]
   Genes: Slc7a5

554. Amino Acid-Polyamine-Organocation (APC) TCDB:2.A.3.8.1
   l-tryptophan [cytosol] + l-glutamine [extracellular space] ⇌ l-glutamine [cytosol] + l-tryptophan [extracellular space]
   Genes: Slc7a5

555. Amino Acid-Polyamine-Organocation (APC) TCDB:2.A.3.8.1
   l-tyrosine [cytosol] + l-glutamine [extracellular space] ⇌ l-glutamine [cytosol] + l-tyrosine [extracellular space]
   Genes: Slc7a5

556. Amino Acid-Polyamine-Organocation (APC) TCDB:2.A.3.8.1
   l-leucine [cytosol] + l-glutamine [extracellular space] ⇌ l-glutamine [cytosol] + l-leucine [extracellular space]
   Genes: Slc7a5

557. Amino Acid-Polyamine-Organocation (APC) TCDB:2.A.3.8.1
   l-proline [cytosol] + l-glutamine [extracellular space] ⇌ l-glutamine [cytosol] + l-proline [extracellular space]
   Genes: Slc7a5

558. Amino Acid-Polyamine-Organocation (APC) TCDB:2.A.3.8.1
   l-valine [cytosol] + l-glutamine [extracellular space] ⇌ l-glutamine [cytosol] + l-valine [extracellular space]
   Genes: Slc7a5

559. Amino Acid-Polyamine-Organocation (APC) TCDB:2.A.3.8.1
   l-homoserine [cytosol] + l-glutamine [extracellular space] ⇌ l-glutamine [cytosol] + l-homoserine [extracellular space]
   Genes: Slc7a5

560. Amino Acid-Polyamine-Organocation (APC) TCDB:2.A.3.8.1
   l-isoleucine [cytosol] + l-glutamine [extracellular space] ⇌ l-glutamine [cytosol] + l-isoleucine [extracellular space]
   Genes: Slc7a5

561. Y+LAT2 Utilized transport
   l-glutamine [cytosol] + glycine [extracellular space] + sodium [extracellular space] → glycine [cytosol] + sodium [cytosol] + l-glutamine [extracellular space]
   Genes: Slc7a6 and Slc3a2

562. L-threonine/L-glutamine Na-dependent exchange (Gln-L in)
   l-threonine [cytosol] + sodium [extracellular space] + l-glutamine [extracellular space] → l-glutamine [cytosol] + sodium [cytosol] + l-threonine [extracellular space]
   Genes: Slc1a5

563. Y+LAT2 Utilized transport
   l-glutamine [cytosol] + sodium [extracellular space] + l-methionine [extracellular space] → l-methionine [cytosol] + sodium [cytosol] + l-glutamine [extracellular space]
   Genes: Slc7a6 and Slc3a2

564. Y+LAT2 Utilized transport
   l-methionine [cytosol] + sodium [extracellular space] + l-glutamine [extracellular space] → l-glutamine [cytosol] + sodium [cytosol] + l-methionine [extracellular space]
   Genes: Slc7a6 and Slc3a2

565. Y+LAT2 Utilized transport
   l-glutamine [cytosol] + sodium [extracellular space] + l-tryptophan [extracellular space] → l-tryptophan [cytosol] + sodium [cytosol] + l-glutamine [extracellular space]
   Genes: Slc7a6 and Slc3a2

566. Y+LAT2 Utilized transport
   l-tryptophan [cytosol] + sodium [extracellular space] + l-glutamine [extracellular space] → l-glutamine [cytosol] + sodium [cytosol] + l-tryptophan [extracellular space]
   Genes: Slc7a6 and Slc3a2

567. Y+LAT2 Utilized transport
   l-glutamine [cytosol] + sodium [extracellular space] + l-phenylalanine [extracellular space] → l-phenylalanine [cytosol] + sodium [cytosol] + l-glutamine [extracellular space]
   Genes: Slc7a6 and Slc3a2

568. Y+LAT2 Utilized transport
   l-phenylalanine [cytosol] + sodium [extracellular space] + l-glutamine [extracellular space] → l-glutamine [cytosol] + sodium [cytosol] + l-phenylalanine [extracellular space]
   Genes: Slc7a6 and Slc3a2

569. Y+LAT2 Utilized transport
   l-glutamine [cytosol] + sodium [extracellular space] + l-tyrosine [extracellular space] → l-tyrosine [cytosol] + sodium [cytosol] + l-glutamine [extracellular space]
   Genes: Slc7a6 and Slc3a2

570. Y+LAT2 Utilized transport
   l-tyrosine [cytosol] + sodium [extracellular space] + l-glutamine [extracellular space] → l-glutamine [cytosol] + sodium [cytosol] + l-tyrosine [extracellular space]
   Genes: Slc7a6 and Slc3a2

571. Y+LAT2 Utilized transport
   l-glutamine [cytosol] + l-leucine [extracellular space] + sodium [extracellular space] → l-leucine [cytosol] + sodium [cytosol] + l-glutamine [extracellular space]
   Genes: Slc7a6 and Slc3a2

572. Y+LAT2 Utilized transport
   l-leucine [cytosol] + sodium [extracellular space] + l-glutamine [extracellular space] → l-glutamine [cytosol] + l-leucine [extracellular space] + sodium [cytosol]
   Genes: Slc7a6 and Slc3a2

573. Y+LAT2 Utilized transport
   l-glutamine [cytosol] + sodium [extracellular space] + l-proline [extracellular space] → l-proline [cytosol] + sodium [cytosol] + l-glutamine [extracellular space]
   Genes: Slc7a6 and Slc3a2

574. Y+LAT2 Utilized transport
   l-proline [cytosol] + sodium [extracellular space] + l-glutamine [extracellular space] → l-glutamine [cytosol] + sodium [cytosol] + l-proline [extracellular space]
   Genes: Slc7a6 and Slc3a2

575. Y+LAT2 Utilized transport
   l-glutamine [cytosol] + sodium [extracellular space] + l-valine [extracellular space] → l-valine [cytosol] + sodium [cytosol] + l-glutamine [extracellular space]
   Genes: Slc7a6 and Slc3a2

576. Y+LAT2 Utilized transport
   l-valine [cytosol] + sodium [extracellular space] + l-glutamine [extracellular space] → l-glutamine [cytosol] + sodium [cytosol] + l-valine [extracellular space]
   Genes: Slc7a6 and Slc3a2

577. Y+LAT2 Utilized transport
   l-glutamine [cytosol] + sodium [extracellular space] + l-homoserine [extracellular space] → l-homoserine [cytosol] + sodium [cytosol] + l-glutamine [extracellular space]
   Genes: Slc7a6 and Slc3a2

578. Y+LAT2 Utilized transport
   l-homoserine [cytosol] + sodium [extracellular space] + l-glutamine [extracellular space] → l-glutamine [cytosol] + sodium [cytosol] + l-homoserine [extracellular space]
   Genes: Slc7a6 and Slc3a2

579. Y+LAT2 Utilized transport
   l-glutamine [cytosol] + sodium [extracellular space] + l-isoleucine [extracellular space] → l-isoleucine [cytosol] + sodium [cytosol] + l-glutamine [extracellular space]
   Genes: Slc7a6 and Slc3a2

580. Y+LAT2 Utilized transport
   l-isoleucine [cytosol] + sodium [extracellular space] + l-glutamine [extracellular space] → l-glutamine [cytosol] + sodium [cytosol] + l-isoleucine [extracellular space]
   Genes: Slc7a6 and Slc3a2

581. Amino Acid-Polyamine-Organocation (APC) TCDB:2.A.3.8.15
   l-glutamine [cytosol] + l-lysinium(1+) [extracellular space] → l-lysinium(1+) [cytosol] + l-glutamine [extracellular space]
   Genes: (Slc7a6 or Slc7a9) and Slc3a2

582. Y+LAT2 Utilized transport
   l-lysinium(1+) [cytosol] + sodium [extracellular space] + l-glutamine [extracellular space] → l-glutamine [cytosol] + sodium [cytosol] + l-lysinium(1+) [extracellular space]
   Genes: Slc7a6 and Slc3a2

583. Amino Acid-Polyamine-Organocation (APC) TCDB:2.A.3.8.15
   l-glutamine [cytosol] + ornithine [extracellular space] → ornithine [cytosol] + l-glutamine [extracellular space]
   Genes: (Slc7a6 or Slc7a9) and Slc3a2

584. Y+LAT2 Utilized transport
   ornithine [cytosol] + sodium [extracellular space] + l-glutamine [extracellular space] → l-glutamine [cytosol] + ornithine [extracellular space] + sodium [cytosol]
   Genes: Slc7a6 and Slc3a2

585. Amino Acid-Polyamine-Organocation (APC) TCDB:2.A.3.8.15
   l-glutamine [cytosol] + l-histidine [extracellular space] → l-histidine [cytosol] + l-glutamine [extracellular space]
   Genes: (Slc7a6 or Slc7a9) and Slc3a2

586. Y+LAT2 Utilized transport
   l-histidine [cytosol] + sodium [extracellular space] + l-glutamine [extracellular space] → l-glutamine [cytosol] + sodium [cytosol] + l-histidine [extracellular space]
   Genes: Slc7a6 and Slc3a2

587. Amino Acid-Polyamine-Organocation (APC) TCDB:2.A.3.8.15
   l-serine [cytosol] + l-histidine [extracellular space] → l-histidine [cytosol] + l-serine [extracellular space]
   Genes: (Slc7a6 or Slc7a9) and Slc3a2

588. Y+LAT2 Utilized transport
   l-histidine [cytosol] + glycine [extracellular space] + sodium [extracellular space] → glycine [cytosol] + sodium [cytosol] + l-histidine [extracellular space]
   Genes: Slc7a6 and Slc3a2

589. Y+LAT2 Utilized transport
   glycine [cytosol] + sodium [extracellular space] + l-serine [extracellular space] → l-serine [cytosol] + glycine [extracellular space] + sodium [cytosol]
   Genes: Slc7a6 and Slc3a2

590. Y+LAT2 Utilized transport
   l-serine [cytosol] + glycine [extracellular space] + sodium [extracellular space] → glycine [cytosol] + sodium [cytosol] + l-serine [extracellular space]
   Genes: Slc7a6 and Slc3a2

591. Y+LAT2 Utilized transport
   glycine [cytosol] + sodium [extracellular space] + l-methionine [extracellular space] → l-methionine [cytosol] + glycine [extracellular space] + sodium [cytosol]
   Genes: Slc7a6 and Slc3a2

592. Y+LAT2 Utilized transport
   l-methionine [cytosol] + glycine [extracellular space] + sodium [extracellular space] → glycine [cytosol] + sodium [cytosol] + l-methionine [extracellular space]
   Genes: Slc7a6 and Slc3a2

593. Y+LAT2 Utilized transport
   glycine [cytosol] + sodium [extracellular space] + l-tryptophan [extracellular space] → l-tryptophan [cytosol] + glycine [extracellular space] + sodium [cytosol]
   Genes: Slc7a6 and Slc3a2

594. Y+LAT2 Utilized transport
   l-tryptophan [cytosol] + glycine [extracellular space] + sodium [extracellular space] → glycine [cytosol] + sodium [cytosol] + l-tryptophan [extracellular space]
   Genes: Slc7a6 and Slc3a2

595. Y+LAT2 Utilized transport
   glycine [cytosol] + sodium [extracellular space] + l-phenylalanine [extracellular space] → l-phenylalanine [cytosol] + glycine [extracellular space] + sodium [cytosol]
   Genes: Slc7a6 and Slc3a2

596. Y+LAT2 Utilized transport
   l-phenylalanine [cytosol] + glycine [extracellular space] + sodium [extracellular space] → glycine [cytosol] + sodium [cytosol] + l-phenylalanine [extracellular space]
   Genes: Slc7a6 and Slc3a2

597. Y+LAT2 Utilized transport
   glycine [cytosol] + sodium [extracellular space] + l-tyrosine [extracellular space] → l-tyrosine [cytosol] + glycine [extracellular space] + sodium [cytosol]
   Genes: Slc7a6 and Slc3a2

598. Y+LAT2 Utilized transport
   l-tyrosine [cytosol] + glycine [extracellular space] + sodium [extracellular space] → glycine [cytosol] + sodium [cytosol] + l-tyrosine [extracellular space]
   Genes: Slc7a6 and Slc3a2

599. Y+LAT2 Utilized transport
   glycine [cytosol] + l-leucine [extracellular space] + sodium [extracellular space] → l-leucine [cytosol] + glycine [extracellular space] + sodium [cytosol]
   Genes: Slc7a6 and Slc3a2

600. Y+LAT2 Utilized transport
   l-leucine [cytosol] + glycine [extracellular space] + sodium [extracellular space] → glycine [cytosol] + l-leucine [extracellular space] + sodium [cytosol]
   Genes: Slc7a6 and Slc3a2

601. Y+LAT2 Utilized transport
   glycine [cytosol] + sodium [extracellular space] + l-proline [extracellular space] → l-proline [cytosol] + glycine [extracellular space] + sodium [cytosol]
   Genes: Slc7a6 and Slc3a2

602. Y+LAT2 Utilized transport
   l-proline [cytosol] + glycine [extracellular space] + sodium [extracellular space] → glycine [cytosol] + sodium [cytosol] + l-proline [extracellular space]
   Genes: Slc7a6 and Slc3a2

603. Y+LAT2 Utilized transport
   glycine [cytosol] + sodium [extracellular space] + l-valine [extracellular space] → l-valine [cytosol] + glycine [extracellular space] + sodium [cytosol]
   Genes: Slc7a6 and Slc3a2

604. Y+LAT2 Utilized transport
   l-valine [cytosol] + glycine [extracellular space] + sodium [extracellular space] → glycine [cytosol] + sodium [cytosol] + l-valine [extracellular space]
   Genes: Slc7a6 and Slc3a2

605. Y+LAT2 Utilized transport
   glycine [cytosol] + sodium [extracellular space] + l-threonine [extracellular space] → l-threonine [cytosol] + glycine [extracellular space] + sodium [cytosol]
   Genes: Slc7a6 and Slc3a2

606. Y+LAT2 Utilized transport
   l-threonine [cytosol] + glycine [extracellular space] + sodium [extracellular space] → glycine [cytosol] + sodium [cytosol] + l-threonine [extracellular space]
   Genes: Slc7a6 and Slc3a2

607. Y+LAT2 Utilized transport
   glycine [cytosol] + sodium [extracellular space] + l-homoserine [extracellular space] → l-homoserine [cytosol] + glycine [extracellular space] + sodium [cytosol]
   Genes: Slc7a6 and Slc3a2

608. Y+LAT2 Utilized transport
   l-homoserine [cytosol] + glycine [extracellular space] + sodium [extracellular space] → glycine [cytosol] + sodium [cytosol] + l-homoserine [extracellular space]
   Genes: Slc7a6 and Slc3a2

609. Y+LAT2 Utilized transport
   glycine [cytosol] + sodium [extracellular space] + l-isoleucine [extracellular space] → l-isoleucine [cytosol] + glycine [extracellular space] + sodium [cytosol]
   Genes: Slc7a6 and Slc3a2

610. Y+LAT2 Utilized transport
   l-isoleucine [cytosol] + glycine [extracellular space] + sodium [extracellular space] → glycine [cytosol] + sodium [cytosol] + l-isoleucine [extracellular space]
   Genes: Slc7a6 and Slc3a2

611. Amino Acid-Polyamine-Organocation (APC) TCDB:2.A.3.8.15
   glycine [cytosol] + l-lysinium(1+) [extracellular space] → l-lysinium(1+) [cytosol] + glycine [extracellular space]
   Genes: Slc7a6 and Slc3a2

612. Y+LAT2 Utilized transport
   l-lysinium(1+) [cytosol] + glycine [extracellular space] + sodium [extracellular space] → glycine [cytosol] + sodium [cytosol] + l-lysinium(1+) [extracellular space]
   Genes: Slc7a6 and Slc3a2

613. Amino Acid-Polyamine-Organocation (APC) TCDB:2.A.3.8.15
   ornithine [extracellular space] + glycine [cytosol] → ornithine [cytosol] + glycine [extracellular space]
   Genes: (Slc7a6 or Slc7a9) and Slc3a2

614. Y+LAT2 Utilized transport
   ornithine [cytosol] + glycine [extracellular space] + sodium [extracellular space] → ornithine [extracellular space] + glycine [cytosol] + sodium [cytosol]
   Genes: Slc7a6 and Slc3a2

615. Y+LAT2 Utilized transport
   ornithine [cytosol] + l-lysinium(1+) [extracellular space] ⇌ ornithine [extracellular space] + l-lysinium(1+) [cytosol]
   Genes: Slc7a6 and Slc3a2

616. Serine/Lysine Na-dependent exchange (Ser in)
   l-lysinium(1+) [cytosol] + sodium [extracellular space] + l-serine [extracellular space] → l-serine [cytosol] + sodium [cytosol] + l-lysinium(1+) [extracellular space]
   Genes: Slc7a7 and Slc3a1

617. Amino Acid-Polyamine-Organocation (APC) TCDB:2.A.3.8.15
   l-serine [cytosol] + l-lysinium(1+) [extracellular space] → l-lysinium(1+) [cytosol] + l-serine [extracellular space]
   Genes: (Slc7a6 or Slc7a9) and Slc3a2

618. Y+LAT2 Utilized transport
   l-lysinium(1+) [cytosol] + sodium [extracellular space] + l-methionine [extracellular space] → l-methionine [cytosol] + sodium [cytosol] + l-lysinium(1+) [extracellular space]
   Genes: Slc7a6 and Slc3a2

619. Amino Acid-Polyamine-Organocation (APC) TCDB:2.A.3.8.15
   l-methionine [cytosol] + l-lysinium(1+) [extracellular space] → l-lysinium(1+) [cytosol] + l-methionine [extracellular space]
   Genes: (Slc7a6 or Slc7a9) and Slc3a2

620. Y+LAT2 Utilized transport
   l-lysinium(1+) [cytosol] + sodium [extracellular space] + l-tryptophan [extracellular space] → l-tryptophan [cytosol] + sodium [cytosol] + l-lysinium(1+) [extracellular space]
   Genes: Slc7a6 and Slc3a2

621. Amino Acid-Polyamine-Organocation (APC) TCDB:2.A.3.8.15
   l-tryptophan [cytosol] + l-lysinium(1+) [extracellular space] → l-lysinium(1+) [cytosol] + l-tryptophan [extracellular space]
   Genes: (Slc7a6 or Slc7a9) and Slc3a2

622. Y+LAT2 Utilized transport
   l-lysinium(1+) [cytosol] + sodium [extracellular space] + l-phenylalanine [extracellular space] → l-phenylalanine [cytosol] + sodium [cytosol] + l-lysinium(1+) [extracellular space]
   Genes: Slc7a6 and Slc3a2

623. Amino Acid-Polyamine-Organocation (APC) TCDB:2.A.3.8.15
   l-phenylalanine [cytosol] + l-lysinium(1+) [extracellular space] → l-lysinium(1+) [cytosol] + l-phenylalanine [extracellular space]
   Genes: (Slc7a6 or Slc7a9) and Slc3a2

624. Y+LAT2 Utilized transport
   l-lysinium(1+) [cytosol] + sodium [extracellular space] + l-tyrosine [extracellular space] → l-tyrosine [cytosol] + sodium [cytosol] + l-lysinium(1+) [extracellular space]
   Genes: Slc7a6 and Slc3a2

625. Amino Acid-Polyamine-Organocation (APC) TCDB:2.A.3.8.15
   l-tyrosine [cytosol] + l-lysinium(1+) [extracellular space] → l-lysinium(1+) [cytosol] + l-tyrosine [extracellular space]
   Genes: (Slc7a6 or Slc7a9) and Slc3a2

626. Y+LAT2 Utilized transport
   l-lysinium(1+) [cytosol] + sodium [extracellular space] + l-proline [extracellular space] → l-proline [cytosol] + sodium [cytosol] + l-lysinium(1+) [extracellular space]
   Genes: Slc7a6 and Slc3a2

627. Amino Acid-Polyamine-Organocation (APC) TCDB:2.A.3.8.15
   l-leucine [cytosol] + l-lysinium(1+) [extracellular space] → l-lysinium(1+) [cytosol] + l-leucine [extracellular space]
   Genes: (Slc7a6 or Slc7a9) and Slc3a2

628. transport of L-Isoleucine by LAT1 in association with 4F2hc, across the apical surface of the memebranes and Amino Acid-Polyamine-Organocation (APC) TCDB:2.A.3.8.1
   l-leucine [cytosol] + l-isoleucine [extracellular space] ⇌ l-isoleucine [cytosol] + l-leucine [extracellular space]
   Genes: Slc7a5 and Slc3a2

629. L-isoleucine transport via diffusion (extracellular to cytosol)
   l-isoleucine [extracellular space] ⇌ l-isoleucine [cytosol]
   Genes: Slc43a1 or Slc43a2

630. Amino Acid-Polyamine-Organocation (APC) TCDB:2.A.3.8.1
   l-isoleucine [cytosol] + l-serine [extracellular space] ⇌ l-serine [cytosol] + l-isoleucine [extracellular space]
   Genes: Slc7a5

631. Amino Acid-Polyamine-Organocation (APC) TCDB:2.A.3.8.1
   l-isoleucine [cytosol] + l-methionine [extracellular space] ⇌ l-methionine [cytosol] + l-isoleucine [extracellular space]
   Genes: Slc7a5

632. Amino Acid-Polyamine-Organocation (APC) TCDB:2.A.3.8.1
   l-isoleucine [cytosol] + l-tryptophan [extracellular space] ⇌ l-tryptophan [cytosol] + l-isoleucine [extracellular space]
   Genes: Slc7a5

633. Amino Acid-Polyamine-Organocation (Apc) Tcdb:2.A.3.8.1
   l-isoleucine [cytosol] + l-phenylalanine [extracellular space] ⇌ l-phenylalanine [cytosol] + l-isoleucine [extracellular space]
   Genes: Slc7a5

634. Amino Acid-Polyamine-Organocation (APC) TCDB:2.A.3.8.1
   l-isoleucine [cytosol] + l-tyrosine [extracellular space] ⇌ l-tyrosine [cytosol] + l-isoleucine [extracellular space]
   Genes: Slc7a5

635. Amino Acid-Polyamine-Organocation (Apc) Tcdb:2.A.3.8.1
   l-isoleucine [cytosol] + l-leucine [extracellular space] ⇌ l-leucine [cytosol] + l-isoleucine [extracellular space]
   Genes: Slc7a5

636. Amino Acid-Polyamine-Organocation (APC) TCDB:2.A.3.8.1
   l-isoleucine [cytosol] + l-proline [extracellular space] ⇌ l-proline [cytosol] + l-isoleucine [extracellular space]
   Genes: Slc7a5 and Slc3a2

637. Amino Acid-Polyamine-Organocation (APC) TCDB:2.A.3.8.1
   l-isoleucine [cytosol] + l-valine [extracellular space] ⇌ l-valine [cytosol] + l-isoleucine [extracellular space]
   Genes: Slc7a5 and Slc3a2